One subsystem of Lahtvee2016 - Automatically generated model for S. cerevisiae - etoh60_2 (BioModels MODEL1511100007), a genome-scale metabolic model of Saccharomyces cerevisiae: 4 reactions.

1. Methylenetetrahydrofolate dehydrogenase, EC 1.5.1.5
   5,10-methylenetetrahydrofolate + NADP(+) <=> 5,10-methenyltetrahydrofolate + NADPH  (cytosol)

2. Methenyltetrahydrofolate cyclohydrolase, EC 3.5.4.9
   5,10-methenyltetrahydrofolate + H2O <=> 10-formyltetrahydrofolate  (cytosol)

3. Formyltetrahydrofolate synthetase, EC 6.3.4.3
   ATP + tetrahydrofolate + formate => ADP + 10-formyltetrahydrofolate + phosphate  (cytosol)

4. Methylenetetrahydrofolate dehydrogenase [NAD+], EC 1.5.1.15
   5,10-methylenetetrahydrofolate + NAD(+) => 5,10-methenyltetrahydrofolate + NADH  (cytosol)

Subsystem: One carbon pool by folate